One subsystem of Nitrosomonas_europaea_ATCC_19718_SEED_model (chaplenf/microBiome-v3.4), a genome-scale metabolic model of Nitrosomonas europaea ATCC 19718: 13 reactions and 13 genes.
The model file names no subsystems; reactions are grouped by the subsystem or pathway that their identifiers have in BiGG, VMH, KEGG or MetaCyc, so a group may be only a fragment of its pathway.

reaction | equation | compartment | EC | gene rule | PMID
L-Aspartic acid:oxygen oxidoreductase (deaminating) | H2O + O2 + L-Aspartate => NH3 + H2O2 + Oxaloacetate | cytosol | 1.4.3.2 | peg.1813 | -
L-Aspartate:2-oxoglutarate aminotransferase | 2-Oxoglutarate + L-Aspartate <=> L-Glutamate + Oxaloacetate | cytosol | 2.6.1.1 | peg.759 | -
L-Glutamine:D-fructose-6-phosphate aminotransferase (hexose | L-Glutamine + D-fructose-6-phosphate <=> L-Glutamate + D-Glucosamine phosphate | cytosol | 2.6.1.16 | peg.202 | -
L-Glutamate:NADP+ oxidoreductase (deaminating) | H2O + NADP + L-Glutamate <=> NADPH + NH3 + 2-Oxoglutarate + H+ | cytosol | 1.4.1.3 | peg.1554 | -
L-Glutamate:NADP+ oxidoreductase (transaminating) | NADP + 2 L-Glutamate <=> NADPH + 2-Oxoglutarate + L-Glutamine + H+ | cytosol | 1.4.1.13 | peg.831 | -
L-aspartate:L-glutamine amido-ligase (AMP-forming) | H2O + ATP + L-Aspartate + L-Glutamine => PPi + AMP + L-Glutamate + L-Asparagine | cytosol | 6.3.5.4 | peg.1722 and peg.1085 | -
L-Glutamate:ammonia ligase (ADP-forming) | ATP + NH3 + L-Glutamate => ADP + Phosphate + L-Glutamine + H+ | cytosol | 6.3.1.2 | peg.488 | -
L-Alanine:NAD+ oxidoreductase (deaminating) | H2O + NADH_C21H27N7O14P2 + L-Alanine <=> NADH + NH3 + Pyruvate + H+ | cytosol | 1.4.1.1 | peg.22 | -
L-Alanine:glyoxylate aminotransferase | L-Alanine + Glyoxalate <=> Pyruvate + Glycine | cytosol | 2.6.1.44 | peg.34 | -
Succinate-semialdehyde:NADP+ oxidoreductase | H2O + NADP + 4-Oxobutanoate <=> NADPH + Succinate + 2 H+ | cytosol | 1.2.1.16 | peg.1914 | -
Succinate-semialdehyde:NAD+ oxidoreductase | H2O + NADH_C21H27N7O14P2 + 4-Oxobutanoate <=> NADH + Succinate + 2 H+ | cytosol | 1.2.1.16 | peg.1914 | -
L-Citrulline:L-aspartate ligase (AMP-forming) | ATP + L-Aspartate + Citrulline <=> PPi + AMP + L-Argininosuccinate | cytosol | 6.3.4.5 | peg.1377 | -
N-(L-Argininosuccinate) arginie-lyase | L-Argininosuccinate <=> L-Arginine + Fumarate | cytosol | 4.3.2.1 | peg.1775 | -

Subsystem: Alanine, aspartate and glutamate metabolism